Path2Models BMID000000141257: One carbon pool by folate
Organism: Bacillus thuringiensis (strain BMB171)
28 reactions and 24 genes.
The model assigns no subsystems; reactions are grouped by the KEGG pathway of their KEGG reaction, so a group may be only a fragment of its pathway. Arrows are two-way because the pipeline did not curate directions.

- (6R)-5,10-methylenetetrahydrofolate + dUMP ⇌ dTMP + dihydrofolate(2-) in the intracellular. 5,10-Methylenetetrahydrofolate:dUMP C-methyltransferase (EC 2.1.1.45), encoded by BMB171_C1971 or MetaCyc_GJBQ_2084_MONOMER.
- H(+) + NADH(2-) + dihydrofolate(2-) ⇌ (6S)-5,6,7,8-tetrahydrofolate + NAD(+) in the intracellular. 5,6,7,8-tetrahydrofolate:NAD+ oxidoreductase (EC 1.5.1.3), encoded by BMB171_C1972.
- H(+) + NADH(2-) + folate ⇌ dihydrofolate(2-) + NAD(+) in the intracellular. dihydrofolate:NAD+ oxidoreductase (EC 1.5.1.3), encoded by BMB171_C1972.
- H(+) + dihydrofolate(2-) + NADPH ⇌ NADP(+) + (6S)-5,6,7,8-tetrahydrofolate in the intracellular. 5,6,7,8-tetrahydrofolate:NADP+ oxidoreductase (EC 1.5.1.3), encoded by BMB171_C1972 or MetaCyc_GJBQ_2085_MONOMER.
- H(+) + NADPH + folate ⇌ dihydrofolate(2-) + NADP(+) in the intracellular. dihydrofolate:NADP+ oxidoreductase (EC 1.5.1.3), encoded by BMB171_C1972.
- (6R)-5,10-methylenetetrahydrofolate + NADP(+) ⇌ (6R)-5,10-methenyltetrahydrofolate + NADPH in the intracellular. 5,10-methylenetetrahydrofolate:NADP+ oxidoreductase (EC 1.5.1.5), encoded by BMB171_C3841 or MetaCyc_GJBQ_3957_MONOMER.
- H2O + N(1)-(5-phospho-D-ribosyl)glycinamide(1-) + (6R)-5,10-methenyltetrahydrofolate ⇌ 2 H(+) + N(2)-formyl-N(1)-(5-phospho-D-ribosyl)glycinamide(2-) + (6S)-5,6,7,8-tetrahydrofolate in the intracellular. R04326 (EC 2.1.2.2), encoded by BMB171_C0275.
- H(+) + N(2)-formyl-N(1)-(5-phospho-D-ribosyl)glycinamide(2-) + (6S)-5,6,7,8-tetrahydrofolate ⇌ 10-formyltetrahydrofolate(2-) + N(1)-(5-phospho-D-ribosyl)glycinamide(1-) in the intracellular. 10-Formyltetrahydrofolate:5'-phosphoribosylglycinamide formyltransferase (EC 2.1.2.2), encoded by BMB171_C0275 or BMB171_C0276 or BMB171_C1888 or MetaCyc_GJBQ_347_MONOMER.
- 10-formyltetrahydrofolate(2-) + 5-amino-1-(5-phospho-D-ribosyl)imidazole-4-carboxamide(2-) ⇌ 5-formamido-1-(5-phospho-D-ribosyl)imidazole-4-carboxamide(2-) + (6S)-5,6,7,8-tetrahydrofolate in the intracellular. 10-Formyltetrahydrofolate:5'-phosphoribosyl-5-amino-4-imidazolecarboxamide formyltransferase (EC 2.1.2.3), encoded by BMB171_C0276 or BMB171_C0275 or BMB171_C1888 or MetaCyc_GJBQ_346_MONOMER.
- (6R)-5,10-methylenetetrahydrofolate + H2O + glycine ⇌ L-serine + (6S)-5,6,7,8-tetrahydrofolate in the intracellular. 5,10-Methylenetetrahydrofolate:glycine hydroxymethyltransferase (EC 2.1.2.1), encoded by BMB171_C4913 or BMB171_C3878 or MetaCyc_GJBQ_5058_MONOMER.
- NH4(+) + dihydrolipoylprotein + (6R)-5,10-methylenetetrahydrofolate ⇌ (6S)-5,6,7,8-tetrahydrofolate + S(8)-aminomethyldihydrolipoylprotein in the intracellular. S-aminomethyldihydrolipoylprotein:(6S)-tetrahydrofolate aminomethyltransferase (ammonia-forming) (EC 2.1.2.10), encoded by BMB171_C3878 or BMB171_C4913.
- L-methionine zwitterion + (6S)-5,6,7,8-tetrahydrofolate ⇌ homocysteine zwitterion + 5-methyltetrahydrofolate(2-) in the intracellular. 5-Methyltetrahydrofolate:L-homocysteine S-methyltransferase (EC 2.1.1.13, 2.1.1.14), encoded by BMB171_C3922 or BMB171_C3667 or BMB171_C3923 or MetaCyc_GJBQ_4038_MONOMER.
- H(+) + 5-methyltetrahydrofolate(2-) + dimethyl sulfide ⇌ trimethylsulfonium + (6S)-5,6,7,8-tetrahydrofolate in the intracellular. Trimethylsulfonium:tetrahydrofolate N-methyltransferase (EC 2.1.1.19), no gene assigned.
- (6S)-5,6,7,8-tetrahydrofolate + N-formylmethionyl-tRNA(fMet) ⇌ 10-formyltetrahydrofolate(2-) + Met-tRNA(Met) in the intracellular. 10-Formyltetrahydrofolate:L-methionyl-tRNA N-formyltransferase (EC 2.1.2.9), encoded by BMB171_C3531.
- H2O + (6R)-5,10-methenyltetrahydrofolate ⇌ H(+) + 10-formyltetrahydrofolate(2-) in the intracellular. 5,10-Methenyltetrahydrofolate 5-hydrolase (decyclizing) (EC 3.5.4.9, 6.3.4.3), encoded by BMB171_C3841 or MetaCyc_GJBQ_3957_MONOMER.
- ATP + formate + (6S)-5,6,7,8-tetrahydrofolate ⇌ 10-formyltetrahydrofolate(2-) + ADP + phosphate in the intracellular. Formate:tetrahydrofolate ligase (ADP-forming) (EC 3.5.4.9, 6.3.4.3), encoded by BMB171_C1888 or BMB171_C0275 or BMB171_C0276 or MetaCyc_GJBQ_2001_MONOMER.
- H2O + 10-formyltetrahydrofolate(2-) ⇌ H(+) + formate + (6S)-5,6,7,8-tetrahydrofolate in the intracellular. 10-Formyltetrahydrofolate amidohydrolase (EC 3.5.1.10), no gene assigned.
- 2 H(+) + 2 NADH(2-) + folate ⇌ (6S)-5,6,7,8-tetrahydrofolate + 2 NAD(+) in the intracellular. 5,6,7,8-tetrahydrofolate:NAD+ oxidoreductase (EC 1.5.1.3), encoded by BMB171_C1972.
- (6R)-5,10-methylenetetrahydrofolate + NAD(+) ⇌ NADH(2-) + (6R)-5,10-methenyltetrahydrofolate in the intracellular. 5,10-methylenetetrahydrofolate:NAD+ oxidoreductase (EC 1.5.1.15, 1.5.1.5), encoded by BMB171_C3841 or MetaCyc_GJBQ_3957_MONOMER.
- H(+) + ATP + 5-Formyltetrahydrofolate ⇌ H(+) + (6R)-5,10-methenyltetrahydrofolate + ADP + phosphate in the intracellular. 5-Formyltetrahydrofolate cyclo-ligase (ADP-forming) (EC 6.3.3.2), encoded by BMB171_C3933.
- H2O + (6R)-5,10-methenyltetrahydrofolate ⇌ H(+) + 5-Formyltetrahydrofolate in the intracellular. S-Aminomethyldihydrolipoylprotein:(6S)-tetrahydrofolate aminomethyltransferase (ammonia-forming) (EC 2.1.2.10), encoded by BMB171_C3878.
- 2 H(+) + 5-formimidoyltetrahydrofolate(2-) ⇌ NH4(+) + (6R)-5,10-methenyltetrahydrofolate in the intracellular. 5-Formiminotetrahydrofolate ammonia-lyase (cyclizing) (EC 4.3.1.4), no gene assigned.
- H(+) + NADH(2-) + (6R)-5,10-methylenetetrahydrofolate ⇌ 5-methyltetrahydrofolate(2-) + NAD(+) in the intracellular. 5-methyltetrahydrofolate:NAD+ oxidoreductase (EC 1.5.1.20), encoded by MetaCyc_GJBQ_4039_MONOMER.
- 2 H(+) + 2 reduced ferredoxin + (6R)-5,10-methylenetetrahydrofolate ⇌ 2 oxidized ferredoxin + 5-methyltetrahydrofolate(2-) in the intracellular. 5-methyltetrahydrofolate:ferredoxin oxidoreductase (EC 1.5.7.1), encoded by MetaCyc_GJBQ_4039_MONOMER.
- 2 H(+) + 2 NADPH + folate ⇌ 2 NADP(+) + (6S)-5,6,7,8-tetrahydrofolate in the intracellular. 5,6,7,8-tetrahydrofolate:NADP+ oxidoreductase (EC 1.5.1.3), encoded by BMB171_C1972.
- L-glutamate + 5-formimidoyltetrahydrofolate(2-) ⇌ N-formimidoyl-L-glutamate(1-) + (6S)-5,6,7,8-tetrahydrofolate in the intracellular. 5-Formiminotetrahydrofolate:L-glutamate N-formiminotransferase (EC 2.1.2.5, 4.3.1.4), encoded by BMB171_C3319.
- D-alanine zwitterion + (6R)-5,10-methylenetetrahydrofolate + H2O ⇌ 2-methylserine zwitterion + (6S)-5,6,7,8-tetrahydrofolate in the intracellular. 5,10-Methylenetetrahydrofolate:D-alanine 2-hydroxymethyltransferase (EC 2.1.2.7), encoded by BMB171_C3878 or BMB171_C4913.
- glycine + 5-formimidoyltetrahydrofolate(2-) ⇌ N-formimidoylglycine zwitterion + (6S)-5,6,7,8-tetrahydrofolate in the intracellular. 5-Formiminotetrahydrofolate:glycine N-formiminotransferase (EC 2.1.2.4), encoded by MetaCyc_GJBQ_5019_MONOMER.